AGORA2 Staphylococcus epidermidis NIHLM037: Glutathione metabolism
Organism: Staphylococcus epidermidis NIHLM037
10 reactions and 12 genes.

1. (5-Glutamyl)-peptide:amino-acid 5-glutamyltransferase, EC 2.3.2.2
   L-3-Cyanoalanine + L-glutamate + H+ <=> gamma-Glutamyl-beta-cyanoalanine + H2O  (cytosol)
   Genes: WP_002491016.1

2. (5-Glutamyl)-peptide:amino-acid 5-glutamyltransferase, EC 2.3.2.2
   L-3-Cyanoalanine + L-glutamate + 2 H+ => gamma-Glutamyl-3-aminopropiononitrile + CO2 + H2O  (cytosol)
   Genes: WP_002491016.1

3. Alanyl Aminopeptidase (Cys-Gly), EC 3.4.11.1, 3.4.11.2, 3.4.11.23, 3.4.13.-, 3.4.13.18
   L-cysteinylglycine + H2O => L-cysteine + Glycine  (cytosol)
   Genes: (WP_002447444.1 or HMPREF9984_RS03355) or HMPREF9984_RS10815 or HMPREF9984_RS06400

4. Gamma-Glutamylcysteine Synthetase, EC 6.3.2.2
   ATP + L-cysteine + L-glutamate => ADP + gamma-L-Glutamyl-L-cysteine + H+ + phosphate  (cytosol)

5. Glutathione Synthetase, EC 6.3.2.3
   ATP + gamma-L-Glutamyl-L-cysteine + Glycine => ADP + Reduced glutathione + H+ + phosphate  (cytosol)

6. glutathione:NADP+ oxidoreductase (CoA-acylating)
   CoA + Reduced glutathione + NADP+ <=> CoA-glutathione + NADPH  (cytosol)
   Genes: WP_002491631.1 or HMPREF9984_RS10955 or WP_002490866.1

7. Glutathione: 15-HPETE oxidoreductase
   15(S)-HPETE(1-) + 2 Reduced glutathione <=> Oxidized glutathione + H2O + (15S)-15-Hydroxy-5,8,11-cis-13-trans-eicosatetraenoate  (cytosol)
   Genes: WP_002490906.1 or WP_002446329.1

8. Glutathione Peroxidase, EC 1.11.1.9
   2 Reduced glutathione + Hydrogen peroxide => Oxidized glutathione + 2 H2O  (cytosol)
   Genes: (WP_002490906.1 or WP_002446329.1) or (WP_002446329.1 or WP_002490906.1)

9. Gamma-glutamyltransferase, EC 2.3.2.2
   L-cysteinylglycine + L-glutamate => Reduced glutathione + H2O  (cytosol)
   Genes: WP_002491016.1

10. trypanothione:hydroperoxide oxidoreductase
   N1,N8-Bis(glutathionyl)spermidine + Hydroperoxide <=> H2O + ROH + Trypanothione disulfide  (cytosol)
   Genes: WP_002447424.1 or WP_002447697.1

Genes: WP_002491016.1, WP_002447444.1, HMPREF9984_RS03355, HMPREF9984_RS10815, HMPREF9984_RS06400, WP_002491631.1, HMPREF9984_RS10955, WP_002490866.1, WP_002490906.1, WP_002446329.1, WP_002447424.1, WP_002447697.1